AGORA2 Haemophilus influenzae 6P18H1: Pyruvate metabolism
Organism: Haemophilus influenzae 6P18H1
16 reactions and 17 genes.
Reactions are grouped by the subsystem they have in other AGORA2 strains.

1. acetate kinase (ACKr), EC 2.7.2.1
   Acetate + ATP <-> Acetyl phosphate + ADP  (cytoplasm)
   Genes: CGSHI6P18H1_RS04510

2. phosphotransacetylase (PTAr), EC 2.3.1.8
   Acetyl-CoA + phosphate <-> Acetyl phosphate + CoA  (cytoplasm)
   Genes: CGSHI6P18H1_RS04505

3. 2-Oxogluterate synthase (AKGS), EC 1.2.4.2, 1.8.1.4, 2.3.1.61
   CO2 + NADH + Succinyl-CoA -> 2-Oxoglutarate + CoA + NAD+  (cytoplasm)
   Genes: CGSHI6P18H1_RS03375 or CGSHI6P18H1_RS03380

4. L-Lactate dehydrogenase, irreversible (L_LACD)
   2 Ferricytochrome c + L-lactate -> 2 Ferrocytochrome C + 2 H+ + Pyruvate  (cytoplasm)
   Genes: CGSHI6P18H1_RS01745

5. D-Lactate Dehydrogenase (LDH_D), EC 1.1.1.28
   D-lactate + NAD+ <-> H+ + NADH + Pyruvate  (cytoplasm)
   Genes: CGSHI6P18H1_RS01420 or CGSHI6P18H1_RS03430

6. pyruvate formate lyase (PFL), EC 2.3.1.54
   CoA + Pyruvate -> Acetyl-CoA + Formate  (cytoplasm)
   Genes: CGSHI6P18H1_RS02000 or CGSHI6P18H1_RS02965 or CGSHI6P18H1_RS02960

7. Acetyl-CoA:carbon-dioxide ligase (ADP-forming) (ACCOACL), EC 6.4.1.2
   Acetyl-CoA + Carboxybiotin-carboxyl-carrier protein -> Holocarboxylase (biotin covalent bound to Lys residue of apoC) + Malonyl-CoA  (cytoplasm)
   Genes: CGSHI6P18H1_RS06505 and CGSHI6P18H1_RS02070

8. L-Lactate dehydrogenase (ubiquinone) (L_LACD2), EC 1.1.2.3
   L-lactate + Ubiquinone-8 -> Pyruvate + Ubiquinol-8  (cytoplasm)
   Genes: CGSHI6P18H1_RS01745

9. L-Lactate dehydrogenase (menaquinone) (L_LACD3), EC 1.1.2.3
   L-lactate + Menaquinone 8 -> Menaquinol 8 + Pyruvate  (cytoplasm)
   Genes: CGSHI6P18H1_RS01745

10. Malic Enzyme (NADP) (ME2), EC 1.1.1.40
   L-malate + NADP+ -> CO2 + NADPH + Pyruvate  (cytoplasm)
   Genes: CGSHI6P18H1_RS03570

11. Methylglyoxal Synthase (MGSA), EC 4.2.3.3
   Dihydroxyacetone phosphate -> methylglyoxal + phosphate  (cytoplasm)
   Genes: CGSHI6P18H1_RS03520

12. Lactoylglutathione Lyase (LGTHL), EC 4.4.1.5
   Reduced glutathione + methylglyoxal -> (R)-S-lactoylglutathionate(1-)  (cytoplasm)
   Genes: CGSHI6P18H1_RS05765

13. Hydroxyacylglutathione Hydrolase (GLYOX), EC 3.1.2.6
   H2O + (R)-S-lactoylglutathionate(1-) -> Reduced glutathione + H+ + D-lactate  (cytoplasm)
   Genes: CGSHI6P18H1_RS02105

14. D-Lactate dehydrogenase irreversible (D_LACD), EC 1.1.2.4, 1.1.2.5
   2 Ferricytochrome c + D-lactate -> 2 Ferrocytochrome C + 2 H+ + Pyruvate  (cytoplasm)
   Genes: CGSHI6P18H1_RS01420 or CGSHI6P18H1_RS03430

15. D-lactate dehydrogenase (LDH_D2), EC 1.1.2.4
   D-lactate + Ubiquinone-8 -> Pyruvate + Ubiquinol-8  (cytoplasm)
   Genes: CGSHI6P18H1_RS03430 or CGSHI6P18H1_RS01420

16. phosphoenolpyruvate carboxylase, reversible (PPCr), EC 4.1.1.31
   H+ + Oxaloacetate + phosphate <-> CO2 + H2O + Phosphoenolpyruvate  (cytoplasm)
   Genes: CGSHI6P18H1_RS04630

Genes: CGSHI6P18H1_RS06505, CGSHI6P18H1_RS02070, CGSHI6P18H1_RS04510, CGSHI6P18H1_RS03375, CGSHI6P18H1_RS03380, CGSHI6P18H1_RS01420, CGSHI6P18H1_RS03430, CGSHI6P18H1_RS02105, CGSHI6P18H1_RS05765, CGSHI6P18H1_RS01745, CGSHI6P18H1_RS03570, CGSHI6P18H1_RS03520, CGSHI6P18H1_RS02000, CGSHI6P18H1_RS02965, CGSHI6P18H1_RS02960, CGSHI6P18H1_RS04630, CGSHI6P18H1_RS04505